One subsystem of reduced_model_WT_P2_Bio143 (LewisLabUCSD/iCHO3K), a genome-scale metabolic model of an organism or community that the file does not name: 178 reactions and 162 genes.

reaction | equation | compartment | EC | gene rule | PMID
adenylate kinase | atp c10h12n5o13p3 + amp c10h12n5o7p ⇌ 2 adp c10h12n5o10p2 | cytosol | 2.7.4.3 | Cmpk1 or Ak1 or Ak5 or Ak7 or Ak8 or Ak9 or LOC100774576 | -
adenylate kinase, mitochondrial | atp c10h12n5o13p3 + amp c10h12n5o7p ⇌ 2 adp c10h12n5o10p2 | mitochondrion | 2.7.4.3 | Ak2 or Ak3 or LOC100774512 or Ak4 | -
adentylate kinase (GTP) | gtp c10h12n5o14p3 + amp c10h12n5o7p ⇌ adp c10h12n5o10p2 + gdp c10h12n5o11p2 | mitochondrion | 2.7.4.10, 2.7.4.4 | Ak3 | -
adenylate cyclase | atp c10h12n5o13p3 → diphosphate + camp c10h11n5o6p | cytosol | 4.6.1.1 | Adcy1 or Adcy2 or Adcy3 or Adcy4 or Adcy5 or Adcy6 or Adcy7 or Adcy9 or Adcy10 or LOC113837458 | -
3',5'-cyclic-nucleotide phosphodiesterase | h2o + camp c10h11n5o6p → amp c10h12n5o7p + proton | cytosol | 3.1.4.17, 3.1.4.53 | Pde1b or Pde2a or Pde10a or Pde7b or Pde4d or Pde8b or LOC100756511 or Pde4a or Pde8a or Pde7a or Pde1a or Pde4c or Pde3a or Pde4b or Pde1c or Pde3b | -
adenosine kinase, mitochondrial | atp c10h12n5o13p3 + adenosine → proton + adp c10h12n5o10p2 + amp c10h12n5o7p | mitochondrion | 2.7.1.20, 2.7.1.74 | - | -
adenosine kinase, nucleus | atp c10h12n5o13p3 + adenosine → proton + adp c10h12n5o10p2 + amp c10h12n5o7p | nucleus | 2.7.1.20, 2.7.1.74 | Adk | -
ADPribose diphosphatase | h2o + adpribose c15h21n5o14p2 → amp c10h12n5o7p + 2 proton + alpha-d-ribose 5-phosphate | cytosol | 3.6.1.13 | Nudt5 or Adprm | -
Adenosine monophosphate deaminase | amp c10h12n5o7p + proton + h2o → ammonium + imp c10h11n4o8p | cytosol | 3.5.4.17, 3.5.4.6 | Ampd2 or Ampd1 or Ampd3 | -
adenylosuccinate synthase | l-aspartate(1-) + gtp c10h12n5o14p3 + imp c10h11n4o8p → 2 proton + phosphate + gdp c10h12n5o11p2 + n6-(1,2-dicarboxyethyl)-amp | cytosol | 6.3.4.4 | Adss2 or Adss1 | -
adenylosuccinate lyase | n6-(1,2-dicarboxyethyl)-amp → fumarate + amp c10h12n5o7p | cytosol | - | Adsl | -
IMP dehydrogenase | h2o + nicotinamide adenine dinucleotide + imp c10h11n4o8p → proton + nicotinamide adenine dinucleotide - reduced + xanthosine 5'-phosphate | cytosol | 1.1.1.205 | Impdh1 or Impdh2 | -
GMP synthase | atp c10h12n5o13p3 + h2o + l-glutamine + xanthosine 5'-phosphate → amp c10h12n5o7p + 2 proton + diphosphate + l-glutamate(1-) + gmp c10h12n5o8p | cytosol | 6.3.5.2 | Gmps | -
guanylate kinase (GMP:ATP) | atp c10h12n5o13p3 + gmp c10h12n5o8p ⇌ adp c10h12n5o10p2 + gdp c10h12n5o11p2 | cytosol | 2.7.4.8 | Guk1 | -
GMP reductase | 2 proton + nicotinamide adenine dinucleotide phosphate - reduced + gmp c10h12n5o8p → ammonium + nicotinamide adenine dinucleotide phosphate + imp c10h11n4o8p | cytosol | 1.7.1.7 | Gmpr2 or Gmpr | -
5'-nucleotidase (GMP) | h2o + gmp c10h12n5o8p → phosphate + guanosine | cytosol | 3.1.3.5 | Nt5c2 or Nt5c or Nt5c1b or Nt5c1a or Nt5c3a or Nt5e | -
5'-nucleotidase (XMP) | h2o + xanthosine 5'-phosphate → phosphate + xanthosine | cytosol | 3.1.3.5 | Nt5c2 or Nt5c or Nt5c1b or Nt5c1a or Nt5c3a or Nt5e | -
purine-nucleoside phosphorylase (Xanthosine) | phosphate + xanthosine ⇌ alpha-d-ribose 1-phosphate + xanthine | cytosol | 2.4.2.-, 2.4.2.1 | Pnp | -
purine-nucleoside phosphorylase (Adenosine) | phosphate + adenosine ⇌ adenine + alpha-d-ribose 1-phosphate | cytosol | 2.4.2.1 | Pnp | -
ATP diphosphohydrolase | 2 h2o + atp c10h12n5o13p3 → 2 proton + 2 phosphate + amp c10h12n5o7p | extracellular space | 3.6.1.5 | Entpd3 or Entpd2 or Entpd5 or Entpd1 or Entpd6 or Entpd3 | -
ATP diphosphohydrolase | h2o + adp c10h12n5o10p2 → proton + phosphate + amp c10h12n5o7p | extracellular space | 3.1.3, 3.1.3.2, 3.6.1.15 | Entpd3 or Entpd2 or Entpd5 or Entpd1 or Entpd6 or Entpd8 | -
3',5'-bisphosphate nucleotidase | h2o + adenosine 3',5'-bismonophosphate → amp c10h12n5o7p + phosphate | cytosol | 3.1.3.7, 3.1.3.97 | Bpnt1 | -
ATPcytidine 5-phosphotransferase | atp c10h12n5o13p3 + cytidine → proton + adp c10h12n5o10p2 + cmp c9h12n3o8p | cytosol | 2.7.1.213, 2.7.1.48 | Uck1 or Uck2 | -
cytidylate kinase (CMP) | atp c10h12n5o13p3 + cmp c9h12n3o8p ⇌ adp c10h12n5o10p2 + cdp c9h12n3o11p2 | cytosol | 2.7.4.14, 2.7.4.25 | Cmpk1 or Ak9 or Ak7 or Ak8 | -
cytidylate kinase (CMP,dGTP) | dgtp c10h12n5o13p3 + cmp c9h12n3o8p ⇌ cdp c9h12n3o11p2 + dgdp c10h12n5o10p2 | cytosol | - | Cmpk1 | -
cytidylate kinase (CMP)(GTP) | gtp c10h12n5o14p3 + cmp c9h12n3o8p ⇌ gdp c10h12n5o11p2 + cdp c9h12n3o11p2 | cytosol | - | Cmpk1 or Ak9 or Ak5 or Ak7 or Ak8 | -
cytidylate kinase (dCMP) | ctp c9h12n3o14p3 + dcmp c9h12n3o7p ⇌ cdp c9h12n3o11p2 + dcdp c9h12n3o10p2 | cytosol | - | Cmpk1 | -
cytidylate kinase (CMP,CTP) | ctp c9h12n3o14p3 + cmp c9h12n3o8p ⇌ 2 cdp c9h12n3o11p2 | cytosol | - | Cmpk1 | -
cytidylate kinase (CMP,UTP) | Uridine 5'-triphosphate + cmp c9h12n3o8p ⇌ udp c9h11n2o12p2 + cdp c9h12n3o11p2 | cytosol | - | Cmpk1 | -
cytidylate kinase (CMP,dATP) | datp c10h12n5o12p3 + cmp c9h12n3o8p ⇌ cdp c9h12n3o11p2 + dadp c10h12n5o9p2 | cytosol | - | Cmpk1 | -
cytidylate kinase (CMP,dCTP) | cmp c9h12n3o8p + dctp c9h12n3o13p3 ⇌ cdp c9h12n3o11p2 + dcdp c9h12n3o10p2 | cytosol | - | Cmpk1 | -
Polyribonucleotide Nucleotidyltransferase | 0.18 adp c10h12n5o10p2 + 0.34 gdp c10h12n5o11p2 + 0.18 udp c9h11n2o12p2 + 0.3 cdp c9h12n3o11p2 → phosphate + rna | cytosol | - | Pnpt1 | -
Exodeoxyribonuclease Iii | h2o + rna → 0.18 amp c10h12n5o7p + 0.18 ump c9h11n2o9p + 0.3 cmp c9h12n3o8p + 0.34 gmp c10h12n5o8p | cytosol | - | Rad1 or Rad9a or Trex2 or Trex1 | -
dUTP:cytidine 5-phosphotransferase | cytidine + dutp c9h11n2o14p3 ⇌ proton + cmp c9h12n3o8p + dudp c9h11n2o11p2 | cytosol | - | Uck1 or Uck2 | -
nucleoside-diphosphatase (dUDP) | h2o + dudp c9h11n2o11p2 → proton + phosphate + dump c9h11n2o8p | cytosol | 3.6.1.23 | Dtymk | -
thymidylate synthase | 5,10-methylenetetrahydrofolate + dump c9h11n2o8p → 7,8-dihydrofolate + dtmp c10h13n2o8p | cytosol | 2.1.1.45 | Tyms | -
2-deoxynucleoside 5-phosphate N-hydrolase | 2 h2o + dtmp c10h13n2o8p → d-ribitol 5-phosphate + thymine c5h6n2o2 | cytosol | - | Dnph1 | -
dTMP kinase | atp c10h12n5o13p3 + dtmp c10h13n2o8p ⇌ adp c10h12n5o10p2 + dtdp c10h13n2o11p2 | cytosol | 2.7.4.12, 2.7.4.13, 2.7.4.9 | Dtymk | -
nucleoside-diphosphate kinase (ATP:dTDP) | atp c10h12n5o13p3 + dtdp c10h13n2o11p2 ⇌ adp c10h12n5o10p2 + dttp c10h13n2o14p3 | cytosol | 2.7.4.6 | LOC100765627 or Nme7 or Nme3 or Ak9 | -
dTTP diphosphatase | h2o + dttp c10h13n2o14p3 → proton + diphosphate + dtmp c10h13n2o8p | cytosol | - | Dctpp1 | -
uridylate kinase (dUMP) | atp c10h12n5o13p3 + dump c9h11n2o8p ⇌ adp c10h12n5o10p2 + dudp c9h11n2o11p2 | cytosol | - | Cmpk1 or Dtymk | -
Nucleoside-diphosphate kinase (ATP:dUDP) | atp c10h12n5o13p3 + dudp c9h11n2o11p2 ⇌ adp c10h12n5o10p2 + dutp c9h11n2o14p3 | cytosol | 2.7.4.6 | LOC100765627 or Nme7 or Nme3 or Ak9 | -
dUTP:uridine 5-phosphotransferase Pyrimidine metabolism EC:2.7.1.48 | dutp c9h11n2o14p3 + uridine ⇌ proton + ump c9h11n2o9p + dudp c9h11n2o11p2 | cytosol | - | Uck2 or Uck1 or Uckl1 | -
UMP kinase | atp c10h12n5o13p3 + ump c9h11n2o9p ⇌ adp c10h12n5o10p2 + udp c9h11n2o12p2 | cytosol | 2.7.4.14, 2.7.4.22, 2.7.4.4 | Cmpk1 | -
cytidylate kinase (dCMP,UTP) | Uridine 5'-triphosphate + dcmp c9h12n3o7p ⇌ udp c9h11n2o12p2 + dcdp c9h12n3o10p2 | cytosol | - | Cmpk1 | -
cytidylate kinase (dCMP,dGTP) | dgtp c10h12n5o13p3 + dcmp c9h12n3o7p ⇌ dgdp c10h12n5o10p2 + dcdp c9h12n3o10p2 | cytosol | - | Cmpk1 | -
cytidylate kinase (dCMP,dCTP) | dctp c9h12n3o13p3 + dcmp c9h12n3o7p ⇌ 2 dcdp c9h12n3o10p2 | cytosol | - | Cmpk1 | -
cytidylate kinase (dCMP,dATP) | datp c10h12n5o12p3 + dcmp c9h12n3o7p ⇌ dadp c10h12n5o9p2 + dcdp c9h12n3o10p2 | cytosol | - | Cmpk1 | -
adenylate kinase (d form) | datp c10h12n5o12p3 + damp c10h12n5o6p ⇌ 2 dadp c10h12n5o9p2 | cytosol | - | Cmpk1 or Ak5 | -
deoxyadenylate kinase | atp c10h12n5o13p3 + damp c10h12n5o6p ⇌ adp c10h12n5o10p2 + dadp c10h12n5o9p2 | cytosol | - | Cmpk1 or Ak1 or Ak5 or Ak7 or Ak8 or Ak9 | -
deoxyadenylate kinase (GTP) | gtp c10h12n5o14p3 + damp c10h12n5o6p ⇌ gdp c10h12n5o11p2 + dadp c10h12n5o9p2 | cytosol | - | Cmpk1 | -
Nucleoside-diphosphate kinase (ATP:dADP) | atp c10h12n5o13p3 + dadp c10h12n5o9p2 ⇌ adp c10h12n5o10p2 + datp c10h12n5o12p3 | cytosol | 2.7.4.6 | LOC100765627 or Nme7 or Nme3 or Ak9 | -
dATP diphosphatase | h2o + datp c10h12n5o12p3 → proton + diphosphate + damp c10h12n5o6p | cytosol | - | Dctpp1 | -
2-deoxynucleoside 5-phosphate N-hydrolase | 2 h2o + damp c10h12n5o6p → adenine + d-ribitol 5-phosphate | cytosol | - | Dnph1 | -
5'-nucleotidase (dAMP) | h2o + damp c10h12n5o6p → phosphate + deoxyadenosine | cytosol | 3.1.3.5, 3.1.3.89 | Nt5c2 or Nt5c or Nt5c1b or Nt5c1a or Nt5c3a or Nt5e | -
Deoxyadenosine deaminase | proton + h2o + deoxyadenosine → ammonium + deoxyinosine | cytosol | 3.5.4.4 | Ada | -
deoxyadenosine kinase | atp c10h12n5o13p3 + deoxyadenosine → proton + adp c10h12n5o10p2 + damp c10h12n5o6p | cytosol | 2.7.1.145, 2.7.1.74, 2.7.1.76 | Adk | -
UMP kinase (dATP) | datp c10h12n5o12p3 + ump c9h11n2o9p ⇌ udp c9h11n2o12p2 + dadp c10h12n5o9p2 | cytosol | - | Cmpk1 | -
nucleoside-diphosphate kinase (ATP:UDP) | atp c10h12n5o13p3 + udp c9h11n2o12p2 ⇌ adp c10h12n5o10p2 + Uridine 5'-triphosphate | cytosol | 2.7.4.6 | LOC100765627 or Nme7 or Nme3 or Ak9 | -
CTP synthase (NH4) | atp c10h12n5o13p3 + ammonium + Uridine 5'-triphosphate → 2 proton + phosphate + adp c10h12n5o10p2 + ctp c9h12n3o14p3 | cytosol | 6.3.4.2 | Ctps1 or Ctps2 | -
Dna-Directed Rna Polymerase | 0.18 atp c10h12n5o13p3 + 0.34 gtp c10h12n5o14p3 + 0.3 ctp c9h12n3o14p3 + 0.18 Uridine 5'-triphosphate → diphosphate + rna | cytosol | - | LOC100766101 or Polr3b or Ripor1 or Polr2b or Polr3e or Polr1h or Polr1a or Tut7 or LOC100773010 or Polr2e or Polrmt or Polr2f or Polr2c or LOC100765719 or Polr3g or Papolg or Polr3gl or Polr1b or Polr3f or Tut4 or Polr1e or Polr2d or Polr2k or Polr3a or Tut1 or LOC100765374 or Polr2h or Tent2 or Polr2g or Polr3d or Polr1c or LOC100761930 or Nqo1 or Polr2a or Polr3c or Polr1d or Papolb | -
nucleoside-diphosphate kinase (ATP:CDP) | atp c10h12n5o13p3 + cdp c9h12n3o11p2 ⇌ adp c10h12n5o10p2 + ctp c9h12n3o14p3 | cytosol | 2.7.4.6 | LOC100765627 or Nme7 or Nme3 or Ak9 | -
UMP kinase (CTP) | ctp c9h12n3o14p3 + ump c9h11n2o9p ⇌ udp c9h11n2o12p2 + cdp c9h12n3o11p2 | cytosol | - | Cmpk1 | -
ribonucleoside-diphosphate reductase (CDP) | reduced thioredoxin + cdp c9h12n3o11p2 → h2o + oxidized thioredoxin + dcdp c9h12n3o10p2 | cytosol | 1.17.4.1 | Rrm1 and (Rrm2b or Rrm2) | -
cytidylate kinase (dCMP) | atp c10h12n5o13p3 + dcmp c9h12n3o7p ⇌ adp c10h12n5o10p2 + dcdp c9h12n3o10p2 | cytosol | 2.7.4.13, 2.7.4.14, 2.7.4.25 | Cmpk1 or Ak9 or Ak7 or Ak8 | -
cytidylate kinase (dCMP)(GTP) | gtp c10h12n5o14p3 + dcmp c9h12n3o7p ⇌ gdp c10h12n5o11p2 + dcdp c9h12n3o10p2 | cytosol | - | Cmpk1 or Ak5 or Ak7 or Ak8 | -
nucleoside-diphosphatase (dCDP) | h2o + dcdp c9h12n3o10p2 → proton + phosphate + dcmp c9h12n3o7p | cytosol | 3.6.1.12, 3.6.1.6 | Dctpp1 | -
2-deoxynucleoside 5-phosphate N-hydrolase | 2 h2o + dcmp c9h12n3o7p → d-ribitol 5-phosphate + cytosine | cytosol | - | Dnph1 | -
nucleoside-diphosphate kinase (ATP:dCDP) | atp c10h12n5o13p3 + dcdp c9h12n3o10p2 ⇌ adp c10h12n5o10p2 + dctp c9h12n3o13p3 | cytosol | 2.7.4.6 | LOC100765627 or Nme7 or Nme3 or Ak9 | -
dCTP diphosphatase | h2o + dctp c9h12n3o13p3 → proton + diphosphate + dcmp c9h12n3o7p | cytosol | - | Dctpp1 | -
UMP kinase (dCTP) | ump c9h11n2o9p + dctp c9h12n3o13p3 ⇌ udp c9h11n2o12p2 + dcdp c9h12n3o10p2 | cytosol | - | Cmpk1 | -
ribonucleoside-diphosphate reductase (UDP) | reduced thioredoxin + udp c9h11n2o12p2 → h2o + oxidized thioredoxin + dudp c9h11n2o11p2 | cytosol | 1.17.4.1 | Rrm1 and (Rrm2b or Rrm2) | -
thioredoxin reductase (NADPH) | proton + nicotinamide adenine dinucleotide phosphate - reduced + oxidized thioredoxin → nicotinamide adenine dinucleotide phosphate + reduced thioredoxin | cytosol | 1.6.4.5, 1.8.1.9 | Txnrd1 or Txnrd3 | -
ribonucleoside-diphosphate reductase (ADP) | adp c10h12n5o10p2 + reduced thioredoxin → h2o + oxidized thioredoxin + dadp c10h12n5o9p2 | cytosol | 1.17.4.1 | Rrm1 and (Rrm2b or Rrm2) | -
ribonucleoside-diphosphate reductase (GDP) | reduced thioredoxin + gdp c10h12n5o11p2 → h2o + oxidized thioredoxin + dgdp c10h12n5o10p2 | cytosol | 1.17.4.1 | Rrm1 and (Rrm2b or Rrm2) | -
deoxyguanylate kinase (dGMP:ATP) | atp c10h12n5o13p3 + dgmp c10h12n5o7p ⇌ adp c10h12n5o10p2 + dgdp c10h12n5o10p2 | cytosol | 2.7.4.12, 2.7.4.13, 2.7.4.8 | Guk1 | -
Nucleoside-diphosphate kinase (ATP:dGDP) | atp c10h12n5o13p3 + dgdp c10h12n5o10p2 ⇌ adp c10h12n5o10p2 + dgtp c10h12n5o13p3 | cytosol | 2.7.4.6 | LOC100765627 or Nme7 or Nme3 or Ak9 | -
UMP kinase (dGTP) | dgtp c10h12n5o13p3 + ump c9h11n2o9p ⇌ udp c9h11n2o12p2 + dgdp c10h12n5o10p2 | cytosol | - | Cmpk1 | -
UMP kinase (UTP) | Uridine 5'-triphosphate + ump c9h11n2o9p ⇌ 2 udp c9h11n2o12p2 | cytosol | - | Cmpk1 | -
UMP kinase (GTP) | gtp c10h12n5o14p3 + ump c9h11n2o9p ⇌ gdp c10h12n5o11p2 + udp c9h11n2o12p2 | cytosol | - | Cmpk1 | -
cytidine kinase (GTP) | gtp c10h12n5o14p3 + cytidine → proton + gdp c10h12n5o11p2 + cmp c9h12n3o8p | cytosol | 2.7.1.213, 2.7.1.48 | Uck1 or Uck2 | -
cytidine kinase (ATP), mitochondrial | atp c10h12n5o13p3 + cytidine → proton + adp c10h12n5o10p2 + cmp c9h12n3o8p | mitochondrion | 2.7.1.213, 2.7.1.48 | - | -
cytidylate kinase (CMP),mitochondrial | atp c10h12n5o13p3 + cmp c9h12n3o8p ⇌ adp c10h12n5o10p2 + cdp c9h12n3o11p2 | mitochondrion | 2.7.4.14, 2.7.4.25 | Cmpk2 | -
nucleoside-diphosphate kinase (ATP:CDP), mitochondrial | atp c10h12n5o13p3 + cdp c9h12n3o11p2 ⇌ adp c10h12n5o10p2 + ctp c9h12n3o14p3 | mitochondrion | 2.7.4.6 | Nme6 or Nme4 or Nme3 | -
cytidylate kinase (CMP),nuclear | atp c10h12n5o13p3 + cmp c9h12n3o8p ⇌ adp c10h12n5o10p2 + cdp c9h12n3o11p2 | nucleus | 2.7.4.14, 2.7.4.25 | Cmpk1 or Ak9 or Ak7 or Ak8 | -
cytidylate kinase (CMP,dGTP),nuclear | dgtp c10h12n5o13p3 + cmp c9h12n3o8p ⇌ cdp c9h12n3o11p2 + dgdp c10h12n5o10p2 | nucleus | - | Cmpk1 | -
cytidylate kinase (CMP),nuclear | gtp c10h12n5o14p3 + cmp c9h12n3o8p ⇌ cdp c9h12n3o11p2 + gdp c10h12n5o11p2 | nucleus | - | Cmpk1 or Ak9 or Ak5 or Ak8 | -
cytidylate kinase (dCMP,CTP),nuclear | ctp c9h12n3o14p3 + dcmp c9h12n3o7p ⇌ cdp c9h12n3o11p2 + dcdp c9h12n3o10p2 | nucleus | - | Cmpk1 | -
cytidylate kinase (CMP,CTP),nuclear | ctp c9h12n3o14p3 + cmp c9h12n3o8p ⇌ 2 cdp c9h12n3o11p2 | nucleus | - | Cmpk1 | -
cytidylate kinase (CMP,UTP),nuclear | Uridine 5'-triphosphate + cmp c9h12n3o8p ⇌ cdp c9h12n3o11p2 + udp c9h11n2o12p2 | nucleus | - | Cmpk1 | -
cytidylate kinase (CMP,dATP),nuclear | datp c10h12n5o12p3 + cmp c9h12n3o8p ⇌ cdp c9h12n3o11p2 + dadp c10h12n5o9p2 | nucleus | - | Cmpk1 | -
cytidylate kinase (CMP,dCTP),nuclear | dctp c9h12n3o13p3 + cmp c9h12n3o8p ⇌ cdp c9h12n3o11p2 + dcdp c9h12n3o10p2 | nucleus | - | Cmpk1 | -
nucleoside-diphosphate kinase (ATP:CDP),nuclear | atp c10h12n5o13p3 + cdp c9h12n3o11p2 ⇌ adp c10h12n5o10p2 + ctp c9h12n3o14p3 | nucleus | 2.7.4.6 | LOC100765914 or Ak9 | -
UMP kinase (CTP),nuclear | ctp c9h12n3o14p3 + ump c9h11n2o9p ⇌ cdp c9h12n3o11p2 + udp c9h11n2o12p2 | nucleus | - | Cmpk1 | -
cytidylate kinase (dCMP,CTP),nuclear | Uridine 5'-triphosphate + dcmp c9h12n3o7p ⇌ dcdp c9h12n3o10p2 + udp c9h11n2o12p2 | nucleus | - | Cmpk1 | -
cytidylate kinase (dCMP,dGTP),nuclear | dgtp c10h12n5o13p3 + dcmp c9h12n3o7p ⇌ dgdp c10h12n5o10p2 + dcdp c9h12n3o10p2 | nucleus | - | Cmpk1 | -
cytidylate kinase (dCMP,dCTP),nuclear | dctp c9h12n3o13p3 + dcmp c9h12n3o7p ⇌ 2 dcdp c9h12n3o10p2 | nucleus | - | Cmpk1 | -
cytidylate kinase (dCMP,dATP),nuclear | datp c10h12n5o12p3 + dcmp c9h12n3o7p ⇌ dcdp c9h12n3o10p2 + dadp c10h12n5o9p2 | nucleus | - | Cmpk1 | -
nucleoside-diphosphate kinase (ATP:dADP), nuclear | atp c10h12n5o13p3 + dadp c10h12n5o9p2 ⇌ datp c10h12n5o12p3 + adp c10h12n5o10p2 | nucleus | 2.7.4.6 | LOC100765914 or Ak9 | -
UMP kinase (dATP),nuclear | datp c10h12n5o12p3 + ump c9h11n2o9p ⇌ dadp c10h12n5o9p2 + udp c9h11n2o12p2 | nucleus | - | Cmpk1 | -
Deoxycytidine kinase, nuclear (UTP) | deoxycytidine + Uridine 5'-triphosphate ⇌ proton + dcmp c9h12n3o7p + udp c9h11n2o12p2 | nucleus | 2.7.1.74 | Dck | -
cytidylate kinase (dCMP),nuclear | atp c10h12n5o13p3 + dcmp c9h12n3o7p ⇌ adp c10h12n5o10p2 + dcdp c9h12n3o10p2 | nucleus | 2.7.4.13, 2.7.4.14, 2.7.4.25 | Cmpk1 or Ak9 or Ak7 or Ak8 | -
cytidylate kinase (dCMP,GTP),nuclear | gtp c10h12n5o14p3 + dcmp c9h12n3o7p ⇌ dcdp c9h12n3o10p2 + gdp c10h12n5o11p2 | nucleus | - | Cmpk1 or Ak5 or Ak8 | -
nucleoside-diphosphate kinase (ATP:dCDP), nuclear | atp c10h12n5o13p3 + dcdp c9h12n3o10p2 ⇌ dctp c9h12n3o13p3 + adp c10h12n5o10p2 | nucleus | 2.7.4.6 | LOC100765914 or Ak9 | -
dCTP diphosphatase, nuclear | dctp c9h12n3o13p3 + h2o → proton + diphosphate + dcmp c9h12n3o7p | nucleus | 3.6.1.12, 3.6.1.65, 3.6.1.9 | Dctpp1 | -
Deoxycytidine kinase, nuclear (ATP) | atp c10h12n5o13p3 + deoxycytidine ⇌ proton + adp c10h12n5o10p2 + dcmp c9h12n3o7p | nucleus | 2.7.1.145, 2.7.1.213, 2.7.1.74 | Dck | -
UMP kinase (dCTP),nuclear | dctp c9h12n3o13p3 + ump c9h11n2o9p ⇌ dcdp c9h12n3o10p2 + udp c9h11n2o12p2 | nucleus | - | Cmpk1 | -
nucleoside-diphosphate kinase (ATP:UDP), nuclear | atp c10h12n5o13p3 + udp c9h11n2o12p2 ⇌ adp c10h12n5o10p2 + Uridine 5'-triphosphate | nucleus | 2.7.4.6 | LOC100765914 or Ak9 | -
UMP kinase (UTP),nuclear | ump c9h11n2o9p + Uridine 5'-triphosphate ⇌ 2 udp c9h11n2o12p2 | nucleus | - | Cmpk1 | -
UMP kinase (GTP),nuclear | gtp c10h12n5o14p3 + ump c9h11n2o9p ⇌ udp c9h11n2o12p2 + gdp c10h12n5o11p2 | nucleus | - | Cmpk1 | -
UMP kinase (dGTP),nuclear | dgtp c10h12n5o13p3 + ump c9h11n2o9p ⇌ dgdp c10h12n5o10p2 + udp c9h11n2o12p2 | nucleus | - | Cmpk1 | -
nucleoside-diphosphate kinase (ATP:dGDP), nuclear | atp c10h12n5o13p3 + dgdp c10h12n5o10p2 ⇌ dgtp c10h12n5o13p3 + adp c10h12n5o10p2 | nucleus | 2.7.4.6 | LOC100765914 or Ak9 | -
UMP kinase, nuclear | atp c10h12n5o13p3 + ump c9h11n2o9p ⇌ adp c10h12n5o10p2 + udp c9h11n2o12p2 | nucleus | 2.7.4.14, 2.7.4.22, 2.7.4.4 | Cmpk1 | -
Deoxyadenosine deaminase, extracellular | proton + h2o + deoxyadenosine → ammonium + deoxyinosine | extracellular space | 3.5.4.4 | Ada | -
deoxycytidine kinase, mitochondrial | atp c10h12n5o13p3 + deoxycytidine → proton + adp c10h12n5o10p2 + dcmp c9h12n3o7p | mitochondrion | - | Tk2 | -
cytidylate kinase (dCMP),mitochondrial | atp c10h12n5o13p3 + dcmp c9h12n3o7p ⇌ adp c10h12n5o10p2 + dcdp c9h12n3o10p2 | mitochondrion | 2.7.4.13, 2.7.4.14, 2.7.4.25 | Cmpk2 | -
nucleoside-diphosphate kinase (ATP:dCDP), mitochondrial | atp c10h12n5o13p3 + dcdp c9h12n3o10p2 ⇌ adp c10h12n5o10p2 + dctp c9h12n3o13p3 | mitochondrion | 2.7.4.6 | Nme6 or Nme4 or Nme3 | -
dCTP diphosphatase, mitochondrial | h2o + dctp c9h12n3o13p3 → proton + diphosphate + dcmp c9h12n3o7p | mitochondrion | 3.6.1.12, 3.6.1.65, 3.6.1.9 | Dctpp1 | -
deoxyguanosine kinase | atp c10h12n5o13p3 + deoxyguanosine → proton + adp c10h12n5o10p2 + dgmp c10h12n5o7p | mitochondrion | 2.7.1.113, 2.7.1.145, 2.7.1.74 | Dguok | -
deoxyuridine kinase (ATP:Deoxyuridine) | atp c10h12n5o13p3 + deoxyuridine → proton + adp c10h12n5o10p2 + dump c9h11n2o8p | cytosol | 2.7.1.145, 2.7.1.21 | Tk1 or Tk2 | -
guanosine kinase (mitochondrial) | atp c10h12n5o13p3 + guanosine → proton + adp c10h12n5o10p2 + gmp(3-) | mitochondrion | 2.7.1.73 | - | -
guanylate kinase (GMP:ATP), mitochondrial | atp c10h12n5o13p3 + gmp(3-) ⇌ adp c10h12n5o10p2 + gdp c10h12n5o11p2 | mitochondrion | 2.7.4.8 | Guk1 | -
guanylate cyclase | gtp c10h12n5o14p3 → diphosphate + 3',5'-cyclic gmp | cytosol | 4.6.1.1, 4.6.1.2 | LOC100750501 or Npr1 or Gucy2d or LOC100755503 or Gucy2c or Npr2 or Npr3 or ((Gucy1a2 or Gucy1a1) and (Gucy1b1 or LOC100752832)) | -
3',5'-cyclic-nucleotide phosphodiesterase | h2o + 3',5'-cyclic gmp → proton + gmp c10h12n5o8p | cytosol | 3.1.4.17, 3.1.4.35 | Pde1b or Pde2a or Pde10a or Pde5a or LOC100756511 or Pde9a or Pde1a or Pde3a or Pde1c or Pde3b or (((Pde6b and Pde6a) or Pde6c) and Pde6g and Pde6d) | -
Nucleoside-Triphosphate Diphosphatase | h2o + atp c10h12n5o13p3 → proton + amp c10h12n5o7p + diphosphate | mitochondrion | - | Itpa | -
Exodeoxyribonuclease Iii | h2o + DNA → 0.2 dgmp c10h12n5o7p + 0.3 dtmp c10h13n2o8p + 0.3 damp c10h12n5o6p + 0.2 dcmp c9h12n3o7p | cytosol | - | Rad1 or Rad9a or Trex2 or Trex1 | -
2-deoxynucleoside 5-phosphate N-hydrolase | 2 h2o + dgmp c10h12n5o7p → d-ribitol 5-phosphate + guanine | cytosol | - | Dnph1 | -
5'-nucleotidase (dGMP) | h2o + dgmp c10h12n5o7p → phosphate + deoxyguanosine | cytosol | 3.1.3.5, 3.1.3.89 | Nt5c2 or Nt5c or Nt5c1b or Nt5c1a or Nt5c3a or Nt5e | -
deoxyguanosine kinase | atp c10h12n5o13p3 + deoxyguanosine → proton + adp c10h12n5o10p2 + dgmp c10h12n5o7p | cytosol | - | Dguok | -
insosine kinase, mitochondrial | atp c10h12n5o13p3 + inosine → proton + adp c10h12n5o10p2 + IMP | mitochondrion | 2.7.1.73 | - | -
nucleoside-diphosphatase (IDP), extracellular | h2o + idp c10h11n4o11p2 → proton + phosphate + imp c10h11n4o8p | extracellular space | 3.6.1.5, 3.6.1.6, 3.6.1.64 | Cant1 or Entpd1 or Entpd8 or Entpd3 | -
nucleoside-diphosphatase (GDP), extracellular | h2o + gdp c10h12n5o11p2 → proton + phosphate + gmp c10h12n5o8p | extracellular space | 3.6.1.42, 3.6.1.5, 3.6.1.6 | Cant1 or Entpd1 or Entpd8 or Entpd3 | -
5'-nucleotidase (GMP), extracellular | h2o + gmp c10h12n5o8p → phosphate + guanosine | extracellular space | 3.1.3.5 | Nt5e or Nt5c | -
nucleoside-diphosphatase (UDP), endoplasmic reticulum | h2o + udp c9h11n2o12p2 → proton + phosphate + ump c9h11n2o9p | endoplasmic reticulum | 3.1.3.2, 3.6.1.5, 3.6.1.6 | Entpd4 or Cant1 or Entpd5 | -
nucleoside-diphosphatase (UDP), Golgi apparatus | udp c9h11n2o12p2 + h2o → proton + phosphate + ump c9h11n2o9p | Golgi apparatus | 3.1.3.2, 3.6.1.5, 3.6.1.6 | Entpd4 | -
nucleoside-diphosphatase (UTP), extracellular | h2o + Uridine 5'-triphosphate → proton + phosphate + udp c9h11n2o12p2 | extracellular space | 3.1.3.2, 3.6.1.15, 3.6.1.39 | Cant1 or Entpd1 or Entpd8 or Entpd3 | -
nucleoside-diphosphatase (UDP), extracellular | h2o + udp c9h11n2o12p2 → proton + phosphate + ump c9h11n2o9p | extracellular space | 3.1.3.2, 3.6.1.5, 3.6.1.6 | Cant1 or Entpd1 or Entpd8 or Entpd3 | -
5'-nucleotidase (UMP), extracellular | h2o + ump c9h11n2o9p → phosphate + uridine | extracellular space | 3.1.3.5 | Nt5e | -
nucleoside-diphosphate kinase (ATP:GDP) | atp c10h12n5o13p3 + gdp c10h12n5o11p2 ⇌ adp c10h12n5o10p2 + gtp c10h12n5o14p3 | cytosol | 2.7.4.6 | LOC100765627 or Nme7 or Nme3 or Ak9 | -
nucleoside-diphosphate kinase (ATP:dIDP) | atp c10h12n5o13p3 + didp; 2'-deoxyinosine-5'-diphosphate(3-) ⇌ adp c10h12n5o10p2 + ditp(4-) | cytosol | 2.7.4.6 | LOC100765627 or Nme7 or Nme3 or Ak9 | -
nucleoside-diphosphate kinase (ATP:dIDP), mitochondrial | atp c10h12n5o13p3 + didp; 2'-deoxyinosine-5'-diphosphate(3-) ⇌ adp c10h12n5o10p2 + ditp(4-) | mitochondrion | 2.7.4.6 | Nme6 or Nme4 or Nme3 | -
nucleoside-diphosphate kinase (ATP:dIDP), nuclear | atp c10h12n5o13p3 + didp; 2'-deoxyinosine-5'-diphosphate(3-) ⇌ adp c10h12n5o10p2 + ditp(4-) | nucleus | 2.7.4.6 | LOC100765914 or Ak9 | -
nucleoside-diphosphate kinase (ATP:GDP), mitochondrial | atp c10h12n5o13p3 + gdp c10h12n5o11p2 ⇌ adp c10h12n5o10p2 + gtp c10h12n5o14p3 | mitochondrion | 2.7.4.6 | Nme6 or Nme4 or Nme3 | -
nucleoside-diphosphate kinase (ATP:GDP), nuclear | atp c10h12n5o13p3 + gdp c10h12n5o11p2 ⇌ adp c10h12n5o10p2 + gtp c10h12n5o14p3 | nucleus | 2.7.4.6 | LOC100765914 or Ak9 | -
nucleoside-diphosphate kinase (ATP:UDP), mitochondrial | atp c10h12n5o13p3 + UDP ⇌ adp c10h12n5o10p2 + Uridine 5'-triphosphate | mitochondrion | 2.7.4.6 | Nme6 or Nme4 or Nme3 | -
nucleoside-diphosphate kinase (ATP:dTDP), mitochondrial | atp c10h12n5o13p3 + dtdp c10h13n2o11p2 ⇌ adp c10h12n5o10p2 + dttp c10h13n2o14p3 | mitochondrion | 2.7.4.6 | Nme6 or Nme4 or Nme3 | -
dTTP diphosphatase, mitochondrial | h2o + dttp c10h13n2o14p3 → proton + diphosphate + dtmp c10h13n2o8p | mitochondrion | 3.6.1.19, 3.6.1.9 | Dctpp1 | -
nucleoside-diphosphate kinase (ATP:dTDP), nuclear | atp c10h12n5o13p3 + dtdp c10h13n2o11p2 ⇌ dttp c10h13n2o14p3 + adp c10h12n5o10p2 | nucleus | 2.7.4.6 | LOC100765914 or Ak9 | -
dTTP diphosphatase, nuclear | dttp c10h13n2o14p3 + h2o → proton + diphosphate + DTMP | nucleus | 3.6.1.19, 3.6.1.9 | Dctpp1 | -
nucleoside-diphosphate kinase (ATP:dGDP), mitochondrial | atp c10h12n5o13p3 + dgdp c10h12n5o10p2 ⇌ adp c10h12n5o10p2 + dgtp c10h12n5o13p3 | mitochondrion | 2.7.4.6 | Nme6 or Nme4 or Nme3 | -
nucleoside-diphosphate kinase (ATP:dUDP), nuclear | atp c10h12n5o13p3 + dudp c9h11n2o11p2 ⇌ adp c10h12n5o10p2 + dutp c9h11n2o14p3 | nucleus | 2.7.4.6 | LOC100765914 or Ak9 | -
dUTP diphosphatase, nuclear | h2o + dutp c9h11n2o14p3 → proton + diphosphate + dump c9h11n2o8p | nucleus | 3.6.1.-, 3.6.1.23, 3.6.1.9 | Dut | -
nucleoside-diphosphate kinase (ATP:dADP), mitochondrial | atp c10h12n5o13p3 + dadp c10h12n5o9p2 ⇌ adp c10h12n5o10p2 + datp c10h12n5o12p3 | mitochondrion | 2.7.4.6 | Nme6 or Nme4 or Nme3 | -
nucleoside-diphosphate kinase (ATP:IDP), mitochondrial | atp c10h12n5o13p3 + idp(3-) ⇌ adp c10h12n5o10p2 + itp(3-) | mitochondrion | 2.7.4.6 | Nme6 or Nme4 or Nme3 | -
nucleoside-diphosphate kinase (ATP:IDP), nuclear | atp c10h12n5o13p3 + idp c10h11n4o11p2 ⇌ adp c10h12n5o10p2 + itp c10h11n4o14p3 | nucleus | 2.7.4.6 | LOC100765914 or Ak9 | -
5'-nucleotidase (UMP), mitochondrial | h2o + ump(2-) → phosphate + uridine | mitochondrion | 3.1.3.5 | Nt5m | -
5'-nucleotidase (CMP), extracellular | h2o + cmp c9h12n3o8p → cytidine + phosphate | extracellular space | 3.1.3.5, 3.1.3.91 | Nt5e or Nt5c | -
5'-nucleotidase (AMP) | amp c10h12n5o7p + h2o → phosphate + adenosine | cytosol | 3.1.3.5 | Nt5c2 or Nt5c1b or Nt5c or Nt5c1a or Nt5c3a | -
adenosine kinase | atp c10h12n5o13p3 + adenosine → amp c10h12n5o7p + proton + adp c10h12n5o10p2 | cytosol | 2.7.1.20, 2.7.1.74 | Adk | -
5'-nucleotidase (AMP), extracellular | h2o + amp c10h12n5o7p → adenosine + phosphate | extracellular space | 3.1.3.5 | Nt5e or Nt5c | -
nucleoside-triphosphatase (GTP) | h2o + gtp c10h12n5o14p3 → proton + phosphate + gdp c10h12n5o11p2 | extracellular space | 3.6.1.15, 3.6.1.5, 3.6.5.1 | Cant1 or Entpd1 or Entpd8 or Entpd3 or Ntpcr | -
3',5'-cyclic-nucleotide phosphodiesterase, Golgi | h2o + 3',5'-cyclic gmp → proton + gmp c10h12n5o8p | Golgi apparatus | 3.1.4.17, 3.1.4.35 | Pde10a | -
sulfate adenylyltransferase | atp c10h12n5o13p3 + proton + sulfate → diphosphate + adenosine 5'-phosphosulfate | cytosol | 2.7.7.4 | Papss2 or LOC100762413 | -
adenylyl-sulfate kinase | atp c10h12n5o13p3 + adenosine 5'-phosphosulfate → proton + adp c10h12n5o10p2 + 3'-phosphoadenosine 5'-phosphosulfate; (2r,3s,4r,5r)-5-(6-amino-9h-purin-9-yl)-4-hydroxy-2-({[(sulfonatooxy)phosphinato]oxy}methyl)oxolan-3-yl phosphate | cytosol | 2.7.1.25 | Papss2 or LOC100762413 | -
sulfate adenylyltransferase, nuclear | proton + atp c10h12n5o13p3 + sulfate → diphosphate + 5'-adenylyl sulfate(2-) | nucleus | 2.7.7.4 | LOC100762413 or Papss2 | -
adenylyl-sulfate kinase, nuclear | atp c10h12n5o13p3 + 5'-adenylyl sulfate(2-) → proton + adp c10h12n5o10p2 + 3'-phosphoadenosine 5'-phosphosulfate; (2r,3s,4r,5r)-5-(6-amino-9h-purin-9-yl)-4-hydroxy-2-({[(sulfonatooxy)phosphinato]oxy}methyl)oxolan-3-yl phosphate | nucleus | 2.7.1.25 | LOC100762413 or Papss2 | -
thymidine kinase (ATP:thymidine) | atp c10h12n5o13p3 + thymidine c10h14n2o5 → proton + adp c10h12n5o10p2 + dtmp c10h13n2o8p | cytosol | 2.7.1.145, 2.7.1.21 | Tk2 or Tk1 | -
thymidine kinase (ATP:thymidine) | atp c10h12n5o13p3 + thymidine c10h14n2o5 → proton + adp c10h12n5o10p2 + dtmp c10h13n2o8p | mitochondrion | 2.7.1.145, 2.7.1.21 | Tk2 | -
thioredoxin reductase (NADPH) | proton + nicotinamide adenine dinucleotide phosphate - reduced + oxidized thioredoxin → nicotinamide adenine dinucleotide phosphate + reduced thioredoxin | mitochondrion | 1.6.4.5, 1.8.1.9 | Txnrd3 or Txnrd2 | -
UDP-D-glucuronate decarboxylase, Golgi apparatus | proton + udp-d-glucuronate → udp-d-xylose + co2 | Golgi apparatus | 4.1.1.35 | Uxs1 | -
UMP Kinase, mitochondrial | atp c10h12n5o13p3 + ump(2-) ⇌ adp c10h12n5o10p2 + UDP | mitochondrion | 2.7.4.14, 2.7.4.22, 2.7.4.4 | Cmpk2 | -
deoxyuridine kinase (ATP:Deoxyuridine), mitochondrial | atp c10h12n5o13p3 + deoxyuridine → proton + adp c10h12n5o10p2 + dump c9h11n2o8p | mitochondrion | 2.7.1.145, 2.7.1.21 | Tk2 | -
5'-nucleotidase (dUMP),mitochondrial | h2o + dump c9h11n2o8p → phosphate + deoxyuridine | mitochondrion | 3.1.3.5, 3.1.3.89 | Nt5m | -
uridylate kinase (dUMP), mitochondrial | atp c10h12n5o13p3 + dump c9h11n2o8p ⇌ adp c10h12n5o10p2 + dudp c9h11n2o11p2 | mitochondrion | 2.7.4.13, 2.7.4.4, 2.7.4.9 | Cmpk2 or Dtymk | -
nucleoside-diphosphate kinase (ATP:dUDP), mitochondrial | atp c10h12n5o13p3 + dudp c9h11n2o11p2 ⇌ adp c10h12n5o10p2 + dutp c9h11n2o14p3 | mitochondrion | 2.7.4.6 | Nme6 or Nme4 or Nme3 | -
dUTP diphosphatase | h2o + dutp c9h11n2o14p3 → proton + diphosphate + dump c9h11n2o8p | mitochondrion | 3.6.1.-, 3.6.1.23, 3.6.1.9 | Dut or Itpa | -
nucleoside-diphosphate kinase (ATP:IDP) | atp c10h12n5o13p3 + idp c10h11n4o11p2 ⇌ adp c10h12n5o10p2 + itp c10h11n4o14p3 | cytosol | 2.7.4.6 | LOC100765627 or Nme7 or Nme3 or Ak9 | -
uridine kinase (ITP:Uridine) | itp c10h11n4o14p3 + uridine → proton + idp c10h11n4o11p2 + ump c9h11n2o9p | cytosol | 2.7.1.48 | Uck1 or Uck2 | -

Genes: Cmpk1, Ak1, Ak5, Ak7, Ak8, Ak9, LOC100774576, Ak2, Ak3, LOC100774512, Ak4, Adcy1, Adcy2, Adcy3, Adcy4, Adcy5, Adcy6, Adcy7, Adcy9, Adcy10, LOC113837458, Adk, Nudt5, Adprm, Papss2, LOC100762413, Adsl, Adss2, Adss1, Ampd2, Ampd1, Ampd3, Entpd3, Entpd2, Entpd5, Entpd1, Entpd6, Entpd8, Bpnt1, Ctps1, Ctps2, Uck1, Uck2, Cmpk2, Ada, Dctpp1, Tk2, Dck, Guk1, Dguok, Dnph1, Dtymk, Tk1, Dut, Itpa, Gmpr2, Gmpr, Gmps, LOC100750501, Npr1, Gucy2d, LOC100755503, Gucy2c, Npr2, Npr3, Gucy1a2, Gucy1a1, Gucy1b1, LOC100752832, LOC100766101, Polr3b, Ripor1, Polr2b, Polr3e, Polr1h, Polr1a, Tut7, LOC100773010, Polr2e, Polrmt, Polr2f, Polr2c, LOC100765719, Polr3g, Papolg, Polr3gl, Polr1b, Polr3f, Tut4, Polr1e, Polr2d, Polr2k, Polr3a, Tut1, LOC100765374, Polr2h, Tent2, Polr2g, Polr3d, Polr1c, LOC100761930, Nqo1, Polr2a, Polr3c, Polr1d, Papolb, Pnpt1, Rad1, Rad9a, Trex2, Trex1, Impdh1, Impdh2, Cant1, Entpd4, LOC100765627, Nme7, Nme3, Nme6, Nme4, LOC100765914, Nt5c2, Nt5c, Nt5c1b, Nt5c1a, Nt5c3a, Nt5e, Nt5m, Ntpcr, Pde1b, Pde2a, Pde10a, Pde7b, Pde4d, Pde8b, LOC100756511, Pde4a, Pde8a, Pde7a, Pde1a, Pde4c, Pde3a, Pde4b, Pde1c, Pde3b, Pde5a, Pde9a, Pde6b, Pde6a, Pde6c, Pde6g, Pde6d, Pnp, Uckl1, Rrm1, Rrm2b, Rrm2, Tyms, Txnrd1, Txnrd3, Txnrd2, Uxs1

Subsystem: NUCLEOTIDE METABOLISM